Nucleotide Salvage Pathway in Roseburia inulinivorans DSM 16841
Subsystem of Roseburia inulinivorans DSM 16841 (cgj-tang/MAMBO_MCMC_run), a genome-scale metabolic model of Roseburia inulinivorans DSM 16841. It holds 54 reactions and 25 genes.
The model file names no subsystems; reactions are grouped by the subsystem or pathway that their identifiers have in BiGG, VMH, KEGG or MetaCyc, so a group may be only a fragment of its pathway.

- AMP + ATP <=> 2 ADP in the cytosol. adenylate kinase (EC 2.7.4.3), encoded by 622312.4.peg.1854 [g47].
- AMP + GTP <=> ADP + GDP in the cytosol. adentylate kinase (GTP) (EC 2.7.4.3), encoded by 622312.4.peg.1854 [g47].
- ADPribose + H2O => AMP + 2 H+ + alpha-D-Ribose 5-phosphate in the cytosol. ADPribose diphosphatase (EC 3.6.1.13), encoded by 0000000.0.peg.1111 [g53].
- ATP + CMP <=> ADP + CDP in the cytosol. cytidylate kinase (CMP) (EC 2.7.4.14, 2.7.4.25), encoded by 0000000.0.peg.3068 [g187] or 0000000.0.peg.3331 [g188] or 0000000.0.peg.3897 [g189] or 0000000.0.peg.449 [g190] or 0000000.0.peg.631 [g191].
- ATP + CDP <=> ADP + CTP in the cytosol. nucleoside-diphosphate kinase (ATP:CDP) (EC 3.6.1.6), no gene assigned.
- CTP + Reduced thioredoxin => dCTP + H2O + Oxidized thioredoxin in the cytosol. ribonucleoside-triphosphate reductase (CTP) (EC 1.17.4.2), encoded by 0000000.0.peg.2372 [g511].
- ATP + dCDP <=> ADP + dCTP in the cytosol. nucleoside-diphosphate kinase (ATP:dCDP) (EC 2.7.4.6), no gene assigned.
- ATP + dCMP <=> ADP + dCDP in the cytosol. cytidylate kinase (dCMP) (EC 2.7.4.14), encoded by 0000000.0.peg.3068 [g187] or 0000000.0.peg.3331 [g188] or 0000000.0.peg.3897 [g189] or 0000000.0.peg.449 [g190] or 0000000.0.peg.631 [g191].
- ATP + dGMP <=> ADP + dGDP in the cytosol. deoxyguanylate kinase (dGMP:ATP) (EC 1.14.99.25), encoded by 0000000.0.peg.3275 [g202].
- ATP + dGDP <=> ADP + dGTP in the cytosol. Nucleoside-diphosphate kinase (ATP:dGDP) (EC 2.7.4.6), no gene assigned.
- dGTP + H2O => Deoxyguanosine + triphosphate(5-) in the cytosol. Nucleoside triphosphate tripolyhydrolase (EC 3.1.5.1), encoded by 0000000.0.peg.3054 [g421].
- Deoxyguanosine + phosphate <=> 2-Deoxy-D-ribose 1-phosphate + Guanine in the cytosol. purine-nucleoside phosphorylase (Deoxyguanosine) (EC 3.4.2.1), encoded by 0000000.0.peg.37 [g229].
- Deoxyuridine + phosphate <=> 2-Deoxy-D-ribose 1-phosphate + uracil in the cytosol. deoxyuridine phosphorylase (EC 2.4.2.1, 2.4.2.2, 2.4.2.3), encoded by 0000000.0.peg.37 [g229].
- 2-deoxyadenosine + phosphate <=> 2-Deoxy-D-ribose 1-phosphate + Adenine in the cytosol. purine-nucleoside phosphorylase (Deoxyadenosine) (EC 3.4.2.1), encoded by 0000000.0.peg.37 [g229].
- Deoxyinosine + phosphate <=> 2-Deoxy-D-ribose 1-phosphate + Hypoxanthine in the cytosol. purine-nucleoside phosphorylase (Deoxyinosine) (EC 3.4.2.1), encoded by 0000000.0.peg.37 [g229].
- Hypoxanthine + 5-Phospho-alpha-D-ribose 1-diphosphate => IMP + Diphosphate in the cytosol. hypoxanthine phosphoribosyltransferase (Hypoxanthine) (EC 2.4.2.8), encoded by 0000000.0.peg.1351 [g318].
- H2O + IMP => Inosine + phosphate in the cytosol. 5'-nucleotidase (IMP) (EC 3.1.3.5), encoded by 0000000.0.peg.780 [g420].
- Inosine + phosphate <=> Hypoxanthine + alpha-D-Ribose 1-phosphate in the cytosol. purine-nucleoside phosphorylase (Inosine) (EC 3.4.2.1), encoded by 0000000.0.peg.37 [g229].
- Adenosine + phosphate <=> Adenine + alpha-D-Ribose 1-phosphate in the cytosol. purine-nucleoside phosphorylase (Adenosine) (EC 3.4.2.1), encoded by 0000000.0.peg.37 [g229].
- Adenine + 5-Phospho-alpha-D-ribose 1-diphosphate => AMP + Diphosphate in the cytosol. adenine phosphoribosyltransferase (EC 2.4.2.7), encoded by 0000000.0.peg.50 [g54].
- Guanosine + phosphate <=> Guanine + alpha-D-Ribose 1-phosphate in the cytosol. purine-nucleoside phosphorylase (Guanosine) (EC 3.4.2.1), encoded by 0000000.0.peg.37 [g229].
- Guanine + 5-Phospho-alpha-D-ribose 1-diphosphate => GMP + Diphosphate in the cytosol. guanine phosphoribosyltransferase (EC 2.4.2.8), encoded by 0000000.0.peg.1351 [g318].
- ATP + GMP <=> ADP + GDP in the cytosol. guanylate kinase (GMP:ATP) (EC 2.7.4.8), encoded by 0000000.0.peg.3275 [g202].
- GMP + H2O => Guanosine + phosphate in the cytosol. 5'-nucleotidase (GMP) (EC 3.1.3.5), encoded by 0000000.0.peg.780 [g420].
- phosphate + xanthosine <=> alpha-D-Ribose 1-phosphate + Xanthine in the cytosol. purine-nucleoside phosphorylase (Xanthosine) (EC 3.4.2.1), encoded by 0000000.0.peg.37 [g229].
- phosphate + Uridine <=> alpha-D-Ribose 1-phosphate + uracil in the cytosol. pyrimidine-nucleoside phosphorylase (uracil) (EC 2.4.2.2), encoded by 0000000.0.peg.1508 [g500] or 0000000.0.peg.3208 [g501].
- ATP + GDP <=> ADP + GTP in the cytosol. nucleoside-diphosphate kinase (ATP:GDP) (EC 3.4.13.3), no gene assigned.
- ATP + UDP <=> ADP + UTP in the cytosol. nucleoside-diphosphate kinase (ATP:UDP) (EC 3.6.1.6), no gene assigned.
- Reduced thioredoxin + UTP => dUTP + H2O + Oxidized thioredoxin in the cytosol. ribonucleoside-triphosphate reductase (UTP) (EC 1.17.4.2), encoded by 0000000.0.peg.2372 [g511].
- dUTP + H2O => dUMP + H+ + Diphosphate in the cytosol. dUTP diphosphatase (EC 3.6.1.-, 3.6.1.23, 3.6.1.9), encoded by 0000000.0.peg.2866 [g230] or 0000000.0.peg.79 [g231].
- dUMP + H2O => Deoxyuridine + phosphate in the cytosol. 5'-nucleotidase (dUMP) (EC 3.1.3.5), encoded by 0000000.0.peg.780 [g420].
- dUMP + 5,10-Methylenetetrahydrofolate => 7,8-Dihydrofolate + dTMP in the cytosol. thymidylate synthase (EC 2.1.1.45), encoded by 0000000.0.peg.2605 [g554].
- ATP + dTMP => ADP + dTDP in the cytosol. dTMP kinase (EC 1.4.3.3), encoded by 0000000.0.peg.1608 [g228].
- ATP + dTDP <=> ADP + dTTP in the cytosol. nucleoside-diphosphate kinase (ATP:dTDP) (EC 3.6.1.6), no gene assigned.
- dTMP + H2O => phosphate + Thymidine in the cytosol. 5'-nucleotidase (dTMP) (EC 3.1.3.5), encoded by 0000000.0.peg.780 [g420].
- ATP + dUDP <=> ADP + dUTP in the cytosol. Nucleoside-diphosphate kinase (ATP:dUDP) (EC 2.7.4.6), no gene assigned.
- ATP + dADP <=> ADP + dATP in the cytosol. Nucleoside-diphosphate kinase (ATP:dADP) (EC 2.7.4.6), no gene assigned.
- ATP + H+ + Nicotinate D-ribonucleotide => Deamino-NAD+ + Diphosphate in the cytosol. nicotinate-nucleotide adenylyltransferase (EC 2.7.7.18), encoded by 0000000.0.peg.3313 [g416].
- H2O + Xanthosine 5'-phosphate => phosphate + xanthosine in the cytosol. 5'-nucleotidase (XMP) (EC 3.1.3.5), encoded by 0000000.0.peg.780 [g420].
- dCMP + H2O => Deoxycytidine + phosphate in the cytosol. 5'-nucleotidase (dCMP) (EC 3.1.3.5), encoded by 0000000.0.peg.780 [g420].
- Deoxycytidine + H2O + H+ => Deoxyuridine + Ammonium in the cytosol. deoxycytidine deaminase (EC 3.5.4.14), encoded by 0000000.0.peg.3432 [g184].
- CMP + H2O => Cytidine + phosphate in the cytosol. 5'-nucleotidase (CMP) (EC 3.1.3.5), encoded by 0000000.0.peg.780 [g420].
- Cytidine + H2O + H+ => Ammonium + Uridine in the cytosol. cytidine deaminase (EC 3.5.4.5), encoded by 0000000.0.peg.3432 [g184].
- ATP + Uridine => ADP + H+ + UMP in the cytosol. uridine kinase (ATP:Uridine) (EC 2.7.1.48), encoded by 0000000.0.peg.2699 [g185] or 0000000.0.peg.3146 [g186].
- H2O + UMP => phosphate + Uridine in the cytosol. 5'-nucleotidase (UMP) (EC 3.1.3.5), encoded by 0000000.0.peg.780 [g420].
- GTP + Uridine => GDP + H+ + UMP in the cytosol. uridine kinase (GTP:Uridine) (EC 2.7.1.48), encoded by 0000000.0.peg.2699 [g185] or 0000000.0.peg.3146 [g186].
- ATP + UMP <=> ADP + UDP in the cytosol. UMP kinase (EC 2.7.4.14, 2.7.4.22, 2.7.4.4), encoded by 622312.4.peg.907 [g575].
- ATP + Cytidine => ADP + CMP + H+ in the cytosol. ATPcytidine 5-phosphotransferase (EC 2.7.1.213, 2.7.1.48), encoded by 0000000.0.peg.2699 [g185] or 0000000.0.peg.3146 [g186].
- Cytidine + GTP => CMP + GDP + H+ in the cytosol. cytidine kinase (GTP) (EC 2.7.1.48), encoded by 0000000.0.peg.2699 [g185] or 0000000.0.peg.3146 [g186].
- dAMP(2-) + H2O => 2-deoxyadenosine + phosphate in the cytosol. 5'-nucleotidase (dAMP) (EC 3.1.3.5), encoded by 0000000.0.peg.780 [g420].
- AMP + H2O => Adenosine + phosphate in the cytosol. 5'-nucleotidase (AMP) (EC 3.1.3.5), encoded by 0000000.0.peg.780 [g420].
- dGMP + H2O => Deoxyguanosine + phosphate in the cytosol. 5'-nucleotidase (dGMP) (EC 3.1.3.5), encoded by 0000000.0.peg.780 [g420].
- ATP + Reduced thioredoxin => dATP + H2O + Oxidized thioredoxin in the cytosol. ribonucleoside-triphosphate reductase (ATP) (EC 1.17.4.2), encoded by 0000000.0.peg.2372 [g511].
- GTP + Reduced thioredoxin => dGTP + H2O + Oxidized thioredoxin in the cytosol. ribonucleoside-triphosphate reductase (GTP) (EC 1.17.4.2), encoded by 0000000.0.peg.2372 [g511].